AGORA2 Campylobacter jejuni subsp jejuni 51037: Phenylpropanoid biosynthesis
Organism: Campylobacter jejuni subsp jejuni 51037
4 reactions and 2 genes.

1. Coniferyl aldehyde:NADP oxidoreductase
   Coniferaldehyde + H2O + NADP+ ⇌ Ferulate + 2 H+ + NADPH  (cytosol)
   Genes: WP_002854989.1 or CJE28_RS08335

2. Coniferyl aldehyde:NAD oxidoreductase
   Coniferaldehyde + H2O + NAD+ ⇌ Ferulate + 2 H+ + NADH  (cytosol)
   Genes: WP_002854989.1 or CJE28_RS08335

3. sinapoyl aldehyde:NADP oxidoreductase
   H2O + NADP+ + Sinapaldehyde ⇌ 2 H+ + NADPH + Sinapate  (cytosol)
   Genes: WP_002854989.1 or CJE28_RS08335

4. sinapoyl aldehyde:NAD oxidoreductase
   H2O + NAD+ + Sinapaldehyde ⇌ 2 H+ + NADH + Sinapate  (cytosol)
   Genes: WP_002854989.1 or CJE28_RS08335

Genes: WP_002854989.1, CJE28_RS08335